Organism: Rattus norvegicus
Category: Metabolic

Description:
A triglyceride (TG, triacylglycerol, TAG, or triacylglyceride) is an ester derived from glycerol and three fatty acids. Triglycerides are the main constituents of body fat in humans and other animals, as well as vegetable fat. They are also present in the blood to enable the bidirectional transference of adipose fat and blood glucose from the liver, and are a major component of human skin oils (Wikipedia). De novo biosynthesis of triglycerides is also known as the phosphatidic acid pathway, and it is mainly associated with the liver and adipose tissue. All membrane-localized enzymes are coloured dark green in the image. First, dihydroxyacetone phosphate (or glycerone phosphate) from glycolysis is used by the cytosolic enzyme glycerol-3-phosphate dehydrogenase [NAD(+)] to synthesize sn-glycerol 3-phosphate. Second, the mitochondrial outer membrane enzyme glycerol-3-phosphate acyltransferase esterifies an acyl-group to the sn-1 position of sn-glycerol 3-phosphate to form 1-acyl-sn-glycerol 3-phosphate (lysophosphatidic acid or LPA). The next three steps are localized to the endoplasmic reticulum membrane. The enzyme 1-acyl-sn-glycerol-3-phosphate acyltransferase converts LPA into phosphatidic acid (1,2-diacyl-sn-glycerol 3-phosphate) by esterifying an acyl-group to the sn-2 position of the glycerol backbone. Next, magnesium-dependent phosphatidate phosphatase catalyzes the conversion of phosphatidic acid into diacylglycerol. Last, the enzyme diacylglycerol O-acyltransferase synthesizes triacylglycerol from diacylglycerol and a fatty acyl-CoA.

Reactions and transport:
1. NADH + Dihydroxyacetone phosphate + Hydrogen Ion => NAD + Glycerol 3-phosphate; catalyst: Glycerol-3-phosphate dehydrogenase [NAD(+)], cytoplasmic (Gpd1l)
2. Palmityl-CoA + Glycerol 3-phosphate => Coenzyme A + LPA(16:0/0:0); catalyst: Glycerol-3-phosphate acyltransferase 2, mitochondrial (Gpat2)
3. Transport: LPA(16:0/0:0) [Mitochondrial Outer Membrane] => LPA(16:0/0:0) [Endoplasmic Reticulum Membrane]
4. LPA(16:0/0:0) + Eicosatetraenoyl-CoA => Coenzyme A + PA(16:0/20:4(8Z,11Z,14Z,17Z)); catalyst: 1-acylglycerol-3-phosphate O-acyltransferase 1
5. Water + PA(16:0/20:4(8Z,11Z,14Z,17Z)) => DG(16:0/20:4(8Z,11Z,14Z,17Z)/0:0) + Phosphate; catalyst: Lipin 2
6. Docosahexaenoyl-CoA + DG(16:0/20:4(8Z,11Z,14Z,17Z)/0:0) => Coenzyme A + TG(16:0/20:4(8Z,11Z,14Z,17Z)/22:6(4Z,7Z,10Z,13Z,16Z,19Z)); catalyst: Diacylglycerol O-acyltransferase (Dgat1)

Linked pathways:
Glycolysis via Dihydroxyacetone phosphate

Proteins:
Glycerol-3-phosphate dehydrogenase [NAD(+)] (Gpd1l, D3ZAP9); Glycerol-3-phosphate acyltransferase 2, mitochondrial (Gpat2, D3ZI76); 1-acylglycerol-3-phosphate O-acyltransferase 1; Lipin 2; Diacylglycerol O-acyltransferase 1 (Dgat1, Q9ERM3)

Metabolites:
Coenzyme A; DG(16:0/20:4(8Z,11Z,14Z,17Z)/0:0); Dihydroxyacetone phosphate; Docosahexaenoyl-CoA; Eicosatetraenoyl-CoA; Glycerol 3-phosphate; Hydrogen Ion; LPA(16:0/0:0); NAD; NADH; PA(16:0/20:4(8Z,11Z,14Z,17Z)); Palmityl-CoA; Phosphate; TG(16:0/20:4(8Z,11Z,14Z,17Z)/22:6(4Z,7Z,10Z,13Z,16Z,19Z)); Water

Pathway: De Novo Triacylglycerol Biosynthesis TG(16:0/20:4(8Z,11Z,14Z,17Z)/22:6(4Z,7Z,10Z,13Z,16Z,19Z)) (SMP0089427, PW090447)